A KEGG organism pathway
Organism: Salmonella enterica subsp. enterica serovar Gallinarum 287/91 (Prokaryotes > Bacteria > Enterobacteria > Salmonella)
Projected from a reference pathway through KEGG orthologs, so not all of it need apply to this organism.

## Reaction sequence 1
(1) D-Fructose 6-phosphate => D-Glucosamine 6-phosphate. L-Glutamine + D-Fructose 6-phosphate <=> L-Glutamate + D-Glucosamine 6-phosphate (R00768, EC 2.6.1.16). Catalysed by glutamine---fructose-6-phosphate transaminase (isomerizing): glmS (SG3572).
(2) D-Glucosamine 6-phosphate <=> alpha-D-Glucosamine 1-phosphate. alpha-D-Glucosamine 1-phosphate <=> D-Glucosamine 6-phosphate (R02060, EC 5.4.2.10). Catalysed by phosphoglucosamine mutase: mrsA (SG3184).
(3) alpha-D-Glucosamine 1-phosphate => N-Acetyl-alpha-D-glucosamine 1-phosphate. Acetyl-CoA + alpha-D-Glucosamine 1-phosphate <=> CoA + N-Acetyl-alpha-D-glucosamine 1-phosphate (R05332, EC 2.3.1.157). Catalysed by bifunctional UDP-N-acetylglucosamine pyrophosphorylase / glucosamine-1-phosphate N-acetyltransferase: glmU (SG3571).
(4) N-Acetyl-alpha-D-glucosamine 1-phosphate => UDP-N-acetyl-alpha-D-glucosamine. UTP + N-Acetyl-alpha-D-glucosamine 1-phosphate <=> Diphosphate + UDP-N-acetyl-alpha-D-glucosamine (R00416, EC 2.7.7.23). Catalysed by bifunctional UDP-N-acetylglucosamine pyrophosphorylase / glucosamine-1-phosphate N-acetyltransferase: glmU.
(5) UDP-N-acetyl-alpha-D-glucosamine => UDP-N-acetyl-3-(1-carboxyvinyl)-D-glucosamine. Phosphoenolpyruvate + UDP-N-acetyl-alpha-D-glucosamine <=> UDP-N-acetyl-3-(1-carboxyvinyl)-D-glucosamine + Orthophosphate (R00660, EC 2.5.1.7). Catalysed by UDP-N-acetylglucosamine 1-carboxyvinyltransferase: murA (SG3197).
(6) UDP-N-acetyl-3-(1-carboxyvinyl)-D-glucosamine => UDP-N-acetylmuramate. UDP-N-acetylmuramate + NAD+ <=> UDP-N-acetyl-3-(1-carboxyvinyl)-D-glucosamine + NADH + H+ (R03191, EC 1.3.1.98). Catalysed by UDP-N-acetylmuramate dehydrogenase: murB (SG3464). Alternatively: UDP-N-acetylmuramate + NADP+ <=> UDP-N-acetyl-3-(1-carboxyvinyl)-D-glucosamine + NADPH + H+ (R03192, EC 1.3.1.98). Catalysed by UDP-N-acetylmuramate dehydrogenase: murB.

## Reaction sequence 2
(1) alpha-D-Glucose => alpha-D-Glucose 6-phosphate. ATP + alpha-D-Glucose <=> ADP + alpha-D-Glucose 6-phosphate (R01786, EC 2.7.1.2). Catalysed by glucokinase: glk (SG2439).
(2) alpha-D-Glucose 6-phosphate <=> D-Glucose 1-phosphate. D-Glucose 1-phosphate <=> alpha-D-Glucose 6-phosphate (R00959, EC 5.4.2.2). Catalysed by phosphoglucomutase: pgm (SG0695).
(3) D-Glucose 1-phosphate <=> UDP-glucose. UTP + D-Glucose 1-phosphate <=> Diphosphate + UDP-glucose (R00289, EC 2.7.7.9). Catalysed by UTP--glucose-1-phosphate uridylyltransferase: galF (SG2129), galU (SG1364).

## Reaction sequence 3
(1) D-Fructose 6-phosphate <=> D-Mannose 6-phosphate. D-Mannose 6-phosphate <=> D-Fructose 6-phosphate (R00772, EC 5.3.1.8). Catalysed by mannose-6-phosphate isomerase: manA (SG1651).
(2) D-Mannose 6-phosphate <=> D-Mannose 1-phosphate (R01818, EC 5.4.2.8). Catalysed by phosphomannomutase: cpsG (SG2135), rfbK (SG2113).
(3) D-Mannose 1-phosphate <=> GDP-mannose. GTP + D-Mannose 1-phosphate <=> Diphosphate + GDP-mannose (R00885, EC 2.7.7.13). Catalysed by mannose-1-phosphate guanylyltransferase: manC (SG2136), rfbM (SG2114).

## Reaction sequence 4
(1) alpha-D-Galactose => alpha-D-Galactose 1-phosphate. ATP + alpha-D-Galactose <=> ADP + alpha-D-Galactose 1-phosphate (R01092, EC 2.7.1.6). Catalysed by galactokinase: galK (SG0752).
(2) alpha-D-Galactose 1-phosphate <=> UDP-alpha-D-galactose. UDP-glucose + alpha-D-Galactose 1-phosphate <=> D-Glucose 1-phosphate + UDP-alpha-D-galactose (R00955, EC 2.7.7.12). Catalysed by UDPglucose--hexose-1-phosphate uridylyltransferase: galT (SG0753).

## Further reactions
* 1,6-Anhydro-N-acetyl-beta-muramate => N-Acetylmuramic acid 6-phosphate. ATP + 1,6-Anhydro-N-acetyl-beta-muramate + H2O <=> ADP + N-Acetylmuramic acid 6-phosphate (R12755, EC 2.7.1.170). Catalysed by anhydro-N-acetylmuramic acid kinase: ydhH (SG1672).
* UDP-glucose => UDP-glucuronate. UDP-glucose + H2O + 2 NAD+ <=> UDP-glucuronate + 2 NADH + 2 H+ (R00286, EC 1.1.1.22). Catalysed by UDPglucose 6-dehydrogenase: udg (SG2110).
* N-Acetyl-D-glucosamine => N-Acetyl-D-glucosamine 6-phosphate. ATP + N-Acetyl-D-glucosamine <=> ADP + N-Acetyl-D-glucosamine 6-phosphate (R01201, EC 2.7.1.59). Catalysed by N-acetylglucosamine kinase: ycfX (SG1901).
* UDP-glucose <=> UDP-alpha-D-galactose (R00291, EC 5.1.3.2). Catalysed by UDP-glucose 4-epimerase: galE (SG0754).
* D-Glucosamine 6-phosphate => D-Fructose 6-phosphate. D-Glucosamine 6-phosphate + H2O <=> D-Fructose 6-phosphate + Ammonia (R00765, EC 3.5.99.6). Catalysed by glucosamine-6-phosphate deaminase: nagB (SG0681).
* UDP-N-acetyl-alpha-D-glucosamine <=> UDP-N-acetyl-D-mannosamine (R00420, EC 5.1.3.14). Catalysed by UDP-N-acetylglucosamine 2-epimerase (non-hydrolysing): wecB (SG3523).
* N-Acetyl-D-mannosamine => N-Acetyl-D-mannosamine 6-phosphate. ATP + N-Acetyl-D-mannosamine <=> ADP + N-Acetyl-D-mannosamine 6-phosphate (R02705, EC 2.7.1.60). Catalysed by N-acylmannosamine kinase: nanK (SG3226).
* N-Acetyl-D-mannosamine 6-phosphate <=> N-Acetyl-D-glucosamine 6-phosphate. N-Acetyl-D-glucosamine 6-phosphate <=> N-Acetyl-D-mannosamine 6-phosphate (R02087, EC 5.1.3.9). Catalysed by N-acylglucosamine-6-phosphate 2-epimerase: SG1017, nanE (SG3227).
* N-Acetyl-D-glucosamine 6-phosphate => D-Glucosamine 6-phosphate. N-Acetyl-D-glucosamine 6-phosphate + H2O <=> D-Glucosamine 6-phosphate + Acetate (R02059, EC 3.5.1.25). Catalysed by N-acetylglucosamine-6-phosphate deacetylase: nagA (SG0680).
* N-Acetyl-D-glucosamine => N-Acetyl-D-glucosamine 6-phosphate. Protein N(pi)-phospho-L-histidine + N-Acetyl-D-glucosamine <=> Protein histidine + N-Acetyl-D-glucosamine 6-phosphate (R05199, EC 2.7.1.193). Catalysed by sugar PTS system EIIA component: crr (SG2465); N-acetylglucosamine PTS system EIICBA or EIICB component: nagE (SG0682).
* Chitobiose => N-Acetyl-D-glucosamine. Chitobiose + H2O <=> 2 N-Acetyl-D-glucosamine (R00022, EC 3.2.1.52). Catalysed by beta-N-acetylhexosaminidase: SG1913.
* N-Acetylmuramic acid 6-phosphate <=> N-Acetyl-D-glucosamine 6-phosphate. (R)-Lactate + N-Acetyl-D-glucosamine 6-phosphate <=> N-Acetylmuramic acid 6-phosphate + H2O (R08555, EC 4.2.1.126). Catalysed by N-acetylmuramic acid 6-phosphate etherase: SG2608.
* N-Acetylmuramate => N-Acetylmuramic acid 6-phosphate. N-Acetylmuramate + Protein N(pi)-phospho-L-histidine <=> N-Acetylmuramic acid 6-phosphate + Protein histidine (R08559, EC 2.7.1.192). Catalysed by sugar PTS system EIIA component: crr.
* alpha-D-Glucose 6-phosphate <=> beta-D-Fructose 6-phosphate (R02740, EC 5.3.1.9). Catalysed by glucose-6-phosphate isomerase: pgi (SG4063).
* alpha-D-Glucose 6-phosphate <=> D-Fructose 6-phosphate (R13199, EC 5.3.1.9). Catalysed by glucose-6-phosphate isomerase: pgi.
* D-Glucose 1-phosphate <=> CDP-glucose. CTP + D-Glucose 1-phosphate <=> Diphosphate + CDP-glucose (R00956, EC 2.7.7.33). Catalysed by glucose-1-phosphate cytidylyltransferase: rfbF (SG2123).
* D-Mannose => D-Mannose 6-phosphate. Protein N(pi)-phospho-L-histidine + D-Mannose <=> Protein histidine + D-Mannose 6-phosphate (R02630, EC 2.7.1.191). Catalysed by mannose PTS system EIIA component: manX (SG1287); mannose PTS system EIIC component: manY (SG1286); mannose PTS system EIID component: manZ (SG1285).
* GDP-L-fucose <=> GDP-4-dehydro-6-deoxy-D-mannose. GDP-L-fucose + NADP+ <=> GDP-4-dehydro-6-deoxy-D-mannose + NADPH + H+ (R05692, EC 1.1.1.271). Catalysed by GDP-L-fucose synthase: wcaG (SG2140).
* D-Fructose => D-Fructose 6-phosphate. ATP + D-Fructose <=> ADP + D-Fructose 6-phosphate (R00760, EC 2.7.1.4). Catalysed by fructokinase: yajF (SG0405).
* D-Glucose => alpha-D-Glucose 6-phosphate. Protein N(pi)-phospho-L-histidine + D-Glucose <=> Protein histidine + alpha-D-Glucose 6-phosphate (R02738, EC 2.7.1.199). Catalysed by sugar PTS system EIIA component: crr; glucose PTS system EIIB component: ptsG (SG1919).

## Other genes on the map
* nanA (SG3229): N-acetylneuraminate lyase [K01639; EC 4.1.3.3]
* wecC (SG3522): UDP-ManNAc dehydrogenase [K02472; EC 1.1.1.336]
* yfbG (SG2328): putative lipopolysaccharide modification protein [K10011; EC 2.1.2.13, 1.1.1.305]
* yfbE (SG2326): putative lipopolysaccharide biosynthesis protein [K07806; EC 2.6.1.87]
* pmrF (SG2327): putative lipopolysaccharide modification protein [K10012; EC 2.4.2.53]
* SG2329: conserved hypothetical protein [K13014; EC 3.5.1.-]
* gmd (SG2141): GDP-mannose 4,6-dehydratase [K01711; EC 4.2.1.47]
* rfbG (SG2122): CDP-glucose 4,6-dehydratase [K01709; EC 4.2.1.45]
* rfbH (SG2121): putative dehydratase RfbH [K12452; EC 1.17.1.1]
* rfbI (SG2124): putative reductase RfbI [K00523; EC 1.17.1.1]
* SG2120: paratose synthase [K12453; EC 1.1.1.342]
* SG2119: CDP-tyvelose-2-epimerase [K12454; EC 5.1.3.10]

Name of this pathway: Amino sugar and nucleotide sugar metabolism - Salmonella enterica subsp. enterica serovar Gallinarum 287/91
KEGG pathway seg00520
Class: Metabolism > Glycan biosynthesis and metabolism

## Modules complete in this genome
* UDP-Glc biosynthesis, Glc => UDP-Glc (M00549)
* UDP-Gal biosynthesis, Gal => UDP-Gal (M00554)
* UDP-GlcNAc biosynthesis, prokaryotes, Fru-6P => UDP-GlcNAc (M00909)
* UDP-MurNAc biosynthesis, Fru-6P => UDP-MurNAc (M00995)
* GDP-Man biosynthesis, Fru-6P => GDP-Man (M01000)
